A KEGG organism pathway
Organism: Skermanella cutis (Prokaryotes > Bacteria > Alphaproteobacteria > Skermanella)
The steps and any description are KEGG's general ones. This genome's genes are matched to them by orthology.

[Reaction sequence 1]
1) Pyruvate => (S)-2-Acetolactate. (S)-2-Acetolactate + CO2 <=> 2 Pyruvate (R00226, EC 2.2.1.6). Catalysed by acetolactate synthase I/II/III large subunit: IGS68_03895, IGS68_10780; acetolactate synthase I/III small subunit: ilvN (IGS68_03900).
2) (S)-2-Acetolactate <=> 3-Hydroxy-3-methyl-2-oxobutanoic acid (R05071, EC 1.1.1.86). Catalysed by ketol-acid reductoisomerase: ilvC (IGS68_03905).
3) 3-Hydroxy-3-methyl-2-oxobutanoic acid => (R)-2,3-Dihydroxy-3-methylbutanoate. (R)-2,3-Dihydroxy-3-methylbutanoate + NADP+ <=> 3-Hydroxy-3-methyl-2-oxobutanoic acid + NADPH + H+ (R04440, EC 1.1.1.86). Catalysed by ketol-acid reductoisomerase: ilvC.
* Alternative to steps 2-3: (S)-2-Acetolactate => (R)-2,3-Dihydroxy-3-methylbutanoate. (R)-2,3-Dihydroxy-3-methylbutanoate + NADP+ <=> (S)-2-Acetolactate + NADPH + H+ (R04439, EC 1.1.1.86). Catalysed by ketol-acid reductoisomerase: ilvC.
4) (R)-2,3-Dihydroxy-3-methylbutanoate => 3-Methyl-2-oxobutanoic acid. (R)-2,3-Dihydroxy-3-methylbutanoate <=> 3-Methyl-2-oxobutanoic acid + H2O (R04441, EC 4.2.1.9). Catalysed by dihydroxy-acid dehydratase: ilvD (IGS68_12670), ilvD (IGS68_28040).
5) 3-Methyl-2-oxobutanoic acid <=> L-Valine. L-Valine + 2-Oxoglutarate <=> 3-Methyl-2-oxobutanoic acid + L-Glutamate (R01214, EC 2.6.1.42). Catalysed by branched-chain amino acid aminotransferase: IGS68_04375, IGS68_09745, IGS68_24745.
6) New starting compound: 2-Oxobutanoate => (S)-2-Aceto-2-hydroxybutanoate. Pyruvate + 2-Oxobutanoate <=> (S)-2-Aceto-2-hydroxybutanoate + CO2 (R08648, EC 2.2.1.6). Catalysed by acetolactate synthase I/II/III large subunit: IGS68_03895, IGS68_10780; acetolactate synthase I/III small subunit: ilvN.
7) (S)-2-Aceto-2-hydroxybutanoate <=> (R)-3-Hydroxy-3-methyl-2-oxopentanoate (R05069, EC 1.1.1.86). Catalysed by ketol-acid reductoisomerase: ilvC.
8) (R)-3-Hydroxy-3-methyl-2-oxopentanoate => (R)-2,3-Dihydroxy-3-methylpentanoate. (R)-2,3-Dihydroxy-3-methylpentanoate + NADP+ <=> (R)-3-Hydroxy-3-methyl-2-oxopentanoate + NADPH + H+ (R05068, EC 1.1.1.86). Catalysed by ketol-acid reductoisomerase: ilvC.
9) (R)-2,3-Dihydroxy-3-methylpentanoate => (S)-3-Methyl-2-oxopentanoic acid. (R)-2,3-Dihydroxy-3-methylpentanoate <=> (S)-3-Methyl-2-oxopentanoic acid + H2O (R05070, EC 4.2.1.9). Catalysed by dihydroxy-acid dehydratase: ilvD.
10) (S)-3-Methyl-2-oxopentanoic acid <=> L-Isoleucine. L-Isoleucine + 2-Oxoglutarate <=> (S)-3-Methyl-2-oxopentanoic acid + L-Glutamate (R02199, EC 2.6.1.42). Catalysed by branched-chain amino acid aminotransferase: IGS68_04375, IGS68_09745, IGS68_24745.

[Reaction sequence 2]
1) Oxaloacetate + Acetyl-CoA => Citrate. Citrate + CoA <=> Acetyl-CoA + H2O + Oxaloacetate (R00351, EC 2.3.3.1). Catalysed by citrate synthase: gltA (IGS68_13200), gltA (IGS68_28955).
2) Citrate => Isocitrate. Citrate <=> cis-Aconitate + H2O (R01325, EC 4.2.1.3). Catalysed by aconitate hydratase: acnA (IGS68_02810); aconitate hydratase 2 / 2-methylisocitrate dehydratase: acnB (IGS68_02805). Then: Isocitrate <=> cis-Aconitate + H2O (R01900, EC 4.2.1.3). Catalysed by aconitate hydratase: acnA; aconitate hydratase 2 / 2-methylisocitrate dehydratase: acnB. Alternatively: Citrate <=> Isocitrate (R01324, EC 4.2.1.3). Catalysed by aconitate hydratase: acnA; aconitate hydratase 2 / 2-methylisocitrate dehydratase: acnB.
3) Isocitrate => 2-Oxoglutarate. Isocitrate + NADP+ <=> Oxalosuccinate + NADPH + H+ (R01899, EC 1.1.1.42). Catalysed by isocitrate dehydrogenase: IGS68_22695. Then: Oxalosuccinate <=> 2-Oxoglutarate + CO2 (R00268, EC 1.1.1.42). Catalysed by isocitrate dehydrogenase: IGS68_22695. Alternatively: Isocitrate + NADP+ <=> 2-Oxoglutarate + CO2 + NADPH + H+ (R00267, EC 1.1.1.42). Catalysed by isocitrate dehydrogenase: IGS68_22695.

[Reaction sequence 3]
1) L-Glutamate => N-Acetyl-L-glutamate. Acetyl-CoA + L-Glutamate <=> CoA + N-Acetyl-L-glutamate (R00259, EC 2.3.1.1). Catalysed by glutamate N-acetyltransferase / amino-acid N-acetyltransferase: argJ (IGS68_03310); N-acetylglutamate synthase: IGS68_13025.
2) N-Acetyl-L-glutamate => N-Acetyl-L-glutamate 5-phosphate. ATP + N-Acetyl-L-glutamate <=> ADP + N-Acetyl-L-glutamate 5-phosphate (R02649, EC 2.7.2.8). Catalysed by acetylglutamate kinase: argB (IGS68_22030).
3) N-Acetyl-L-glutamate 5-phosphate => N-Acetyl-L-glutamate 5-semialdehyde. N-Acetyl-L-glutamate 5-semialdehyde + Orthophosphate + NADP+ <=> N-Acetyl-L-glutamate 5-phosphate + NADPH + H+ (R03443, EC 1.2.1.38). Catalysed by N-acetyl-gamma-glutamyl-phosphate reductase: IGS68_23715.
4) N-Acetyl-L-glutamate 5-semialdehyde => N-Acetylornithine. N-Acetylornithine + 2-Oxoglutarate <=> N-Acetyl-L-glutamate 5-semialdehyde + L-Glutamate (R02283, EC 2.6.1.11). Catalysed by acetylornithine/N-succinyldiaminopimelate aminotransferase: IGS68_21805.
5) N-Acetylornithine => L-Ornithine. N-Acetylornithine + H2O <=> Acetate + L-Ornithine (R00669, EC 3.5.1.16). Catalysed by acetylornithine deacetylase: IGS68_15950. Alternatively: N-Acetylornithine + L-Glutamate <=> L-Ornithine + N-Acetyl-L-glutamate (R02282, EC 2.3.1.35). Catalysed by glutamate N-acetyltransferase / amino-acid N-acetyltransferase: argJ.

[Reaction sequence 4]
1) 3-Methyl-2-oxobutanoic acid + Acetyl-CoA => alpha-Isopropylmalate. alpha-Isopropylmalate + CoA <=> Acetyl-CoA + 3-Methyl-2-oxobutanoic acid + H2O (R01213, EC 2.3.3.13). Catalysed by 2-isopropylmalate synthase: IGS68_03835, IGS68_11825.
2) alpha-Isopropylmalate => (2R,3S)-3-Isopropylmalate. alpha-Isopropylmalate <=> 2-Isopropylmaleate + H2O (R03968, EC 4.2.1.33). Catalysed by 3-isopropylmalate/(R)-2-methylmalate dehydratase large subunit: leuC (IGS68_03860), IGS68_33100, IGS68_33105; 3-isopropylmalate/(R)-2-methylmalate dehydratase small subunit: leuD (IGS68_03855), leuD (IGS68_33110), IGS68_33115. Then: (2R,3S)-3-Isopropylmalate <=> 2-Isopropylmaleate + H2O (R04001, EC 4.2.1.33). Catalysed by 3-isopropylmalate/(R)-2-methylmalate dehydratase large subunit: leuC, IGS68_33100, IGS68_33105; 3-isopropylmalate/(R)-2-methylmalate dehydratase small subunit: leuD, IGS68_33115.
3) (2R,3S)-3-Isopropylmalate => 4-Methyl-2-oxopentanoate. (2R,3S)-3-Isopropylmalate + NAD+ <=> (2S)-2-Isopropyl-3-oxosuccinate + NADH + H+ (R04426, EC 1.1.1.85). Catalysed by 3-isopropylmalate dehydrogenase: leuB (IGS68_03850). Then: 4-Methyl-2-oxopentanoate + CO2 <=> (2S)-2-Isopropyl-3-oxosuccinate (R01652). Non-enzymatic.

[Reaction sequence 5]
1) Pyruvate + Thiamin diphosphate => 2-(alpha-Hydroxyethyl)thiamine diphosphate. Pyruvate + Thiamin diphosphate <=> 2-(alpha-Hydroxyethyl)thiamine diphosphate + CO2 (R00014, EC 1.2.4.1, 2.2.1.6). Catalysed by pyruvate dehydrogenase E1 component subunit alpha: pdhA (IGS68_12485); pyruvate dehydrogenase E1 component subunit beta: IGS68_12490; pyruvate dehydrogenase E1 component: IGS68_25075; acetolactate synthase I/II/III large subunit: IGS68_03895, IGS68_10780; acetolactate synthase I/III small subunit: ilvN.
2) 2-(alpha-Hydroxyethyl)thiamine diphosphate + Enzyme N6-(lipoyl)lysine <=> [Dihydrolipoyllysine-residue acetyltransferase] S-acetyldihydrolipoyllysine + Thiamin diphosphate (R03270, EC 1.2.4.1). Catalysed by pyruvate dehydrogenase E1 component subunit alpha: pdhA; pyruvate dehydrogenase E1 component subunit beta: IGS68_12490; pyruvate dehydrogenase E1 component: IGS68_25075.
3) [Dihydrolipoyllysine-residue acetyltransferase] S-acetyldihydrolipoyllysine => Acetyl-CoA + Enzyme N6-(dihydrolipoyl)lysine. Acetyl-CoA + Enzyme N6-(dihydrolipoyl)lysine <=> CoA + [Dihydrolipoyllysine-residue acetyltransferase] S-acetyldihydrolipoyllysine (R02569, EC 2.3.1.12). Catalysed by pyruvate dehydrogenase E2 component (dihydrolipoyllysine-residue acetyltransferase): IGS68_12495, IGS68_14145, IGS68_30820.
* Alternative to steps 1-3: Pyruvate => Acetyl-CoA. Pyruvate + CoA + NAD+ <=> Acetyl-CoA + CO2 + NADH + H+ (R00209, EC 1.2.1.104). Catalysed by pyruvate dehydrogenase E1 component subunit alpha: pdhA; pyruvate dehydrogenase E1 component subunit beta: IGS68_12490; pyruvate dehydrogenase E1 component: IGS68_25075; dihydrolipoyl dehydrogenase: lpdA (IGS68_12500), IGS68_23495; pyruvate dehydrogenase E2 component (dihydrolipoyllysine-residue acetyltransferase): IGS68_12495, IGS68_14145, IGS68_30820. Alternatively: 2 Reduced ferredoxin + Acetyl-CoA + CO2 + 2 H+ <=> 2 Oxidized ferredoxin + Pyruvate + CoA (R01196, EC 1.2.7.1). Catalysed by pyruvate-ferredoxin/flavodoxin oxidoreductase: nifJ (IGS68_25630). Alternatively: Pyruvate + CoA + Oxidized flavodoxin <=> Acetyl-CoA + CO2 + Reduced flavodoxin (R10866, EC 1.2.8.1). Catalysed by pyruvate-ferredoxin/flavodoxin oxidoreductase: nifJ.
4) Enzyme N6-(dihydrolipoyl)lysine => Enzyme N6-(lipoyl)lysine. Enzyme N6-(dihydrolipoyl)lysine + NAD+ <=> Enzyme N6-(lipoyl)lysine + NADH + H+ (R07618, EC 1.8.1.4). Catalysed by dihydrolipoyl dehydrogenase: lpdA, IGS68_23495.

[Reaction sequence 6 (genes listed for only part of it)]
1) Pyruvate => (R)-2-Methylmalate. Reaction R07399. No gene is listed for this step.
2) (R)-2-Methylmalate => 2-Methylmaleate. (R)-2-Methylmalate <=> 2-Methylmaleate + H2O (R03896, EC 4.2.1.35). Catalysed by 3-isopropylmalate/(R)-2-methylmalate dehydratase large subunit: leuC, IGS68_33100, IGS68_33105; 3-isopropylmalate/(R)-2-methylmalate dehydratase small subunit: leuD, IGS68_33115.
3) 2-Methylmaleate => D-erythro-3-Methylmalate. 2-Methylmaleate + H2O <=> D-erythro-3-Methylmalate (R03898, EC 4.2.1.35). Catalysed by 3-isopropylmalate/(R)-2-methylmalate dehydratase large subunit: leuC, IGS68_33100, IGS68_33105; 3-isopropylmalate/(R)-2-methylmalate dehydratase small subunit: leuD, IGS68_33115.
4) D-erythro-3-Methylmalate => 2-Oxobutanoate. 2-Oxobutanoate + CO2 + NADH + H+ <=> D-erythro-3-Methylmalate + NAD+ (R00994, EC 1.1.1.85). Catalysed by 3-isopropylmalate dehydrogenase: leuB.

[Further reactions]
* L-Aspartate => 4-Phospho-L-aspartate. ATP + L-Aspartate <=> ADP + 4-Phospho-L-aspartate (R00480, EC 2.7.2.4). Catalysed by aspartate kinase: IGS68_05695.
* 4-Phospho-L-aspartate => L-Aspartate 4-semialdehyde. L-Aspartate 4-semialdehyde + Orthophosphate + NADP+ <=> 4-Phospho-L-aspartate + NADPH + H+ (R02291, EC 1.2.1.11). Catalysed by aspartate-semialdehyde dehydrogenase: IGS68_03920, IGS68_24050.
* Links 2-Oxoglutarate + L-Phenylalanine and L-Glutamate + Phenylpyruvate. L-Phenylalanine + 2-Oxoglutarate <=> Phenylpyruvate + L-Glutamate (R00694, EC 2.6.1.1). Catalysed by aspartate aminotransferase: IGS68_06720.
* Links 2-Oxoglutarate + L-Tyrosine and L-Glutamate + 3-(4-Hydroxyphenyl)pyruvate. L-Tyrosine + 2-Oxoglutarate <=> 3-(4-Hydroxyphenyl)pyruvate + L-Glutamate (R00734, EC 2.6.1.1). Catalysed by aspartate aminotransferase: IGS68_06720.
* 2-Oxoglutarate => Succinyl-CoA. 2-Oxoglutarate + CoA + NAD+ <=> Succinyl-CoA + CO2 + NADH + H+ (R08549, EC 1.2.1.105). Catalysed by 2-oxoglutarate dehydrogenase E1 component: IGS68_23525; dihydrolipoyl dehydrogenase: lpdA, IGS68_23495; 2-oxoglutarate dehydrogenase E2 component (dihydrolipoamide succinyltransferase): odhB (IGS68_23520).
* 2-Oxoadipate => Glutaryl-CoA. 2-Oxoadipate + CoA + NAD+ <=> Glutaryl-CoA + CO2 + NADH + H+ (R01933, EC 1.2.1.-). Catalysed by dihydrolipoyl dehydrogenase: lpdA, IGS68_23495; 2-oxoglutarate dehydrogenase E2 component (dihydrolipoamide succinyltransferase): odhB.
* 3-Methyl-2-oxobutanoic acid => 2-Methylpropanoyl-CoA. 3-Methyl-2-oxobutanoic acid + CoA + NAD+ <=> 2-Methylpropanoyl-CoA + CO2 + NADH + H+ (R01210, EC 1.2.1.25). Catalysed by dihydrolipoyl dehydrogenase: lpdA, IGS68_23495.
* 2-Oxobutanoate <=> (S)-2-Aminobutanoate. (S)-2-Aminobutanoate + 2-Oxoglutarate <=> 2-Oxobutanoate + L-Glutamate (R10991, EC 2.6.1.42). Catalysed by branched-chain amino acid aminotransferase: IGS68_04375, IGS68_09745, IGS68_24745.
* (S)-3-Methyl-2-oxopentanoic acid => (S)-2-Methylbutanoyl-CoA. (S)-3-Methyl-2-oxopentanoic acid + CoA + NAD+ <=> (S)-2-Methylbutanoyl-CoA + CO2 + NADH + H+ (R03171, EC 1.2.1.25). Catalysed by dihydrolipoyl dehydrogenase: lpdA, IGS68_23495.
* Oxaloacetate <=> L-Aspartate. L-Aspartate + 2-Oxoglutarate <=> Oxaloacetate + L-Glutamate (R00355, EC 2.6.1.1). Catalysed by aspartate aminotransferase: IGS68_06720.
* alpha-Isopropylmalate => (2R,3S)-3-Isopropylmalate. (2R,3S)-3-Isopropylmalate <=> alpha-Isopropylmalate (R10170, EC 4.2.1.33). Catalysed by 3-isopropylmalate/(R)-2-methylmalate dehydratase large subunit: leuC, IGS68_33100, IGS68_33105; 3-isopropylmalate/(R)-2-methylmalate dehydratase small subunit: leuD, IGS68_33115.
* (2R,3S)-3-Isopropylmalate => 4-Methyl-2-oxopentanoate. (2R,3S)-3-Isopropylmalate + NAD+ <=> 4-Methyl-2-oxopentanoate + CO2 + NADH + H+ (R10052, EC 1.1.1.85). Catalysed by 3-isopropylmalate dehydrogenase: leuB.
* 4-Methyl-2-oxopentanoate <=> L-Leucine. L-Leucine + 2-Oxoglutarate <=> 4-Methyl-2-oxopentanoate + L-Glutamate (R01090, EC 2.6.1.42). Catalysed by branched-chain amino acid aminotransferase: IGS68_04375, IGS68_09745, IGS68_24745.
* 4-Methyl-2-oxopentanoate => 3-Methylbutanoyl-CoA. 4-Methyl-2-oxopentanoate + CoA + NAD+ <=> 3-Methylbutanoyl-CoA + CO2 + NADH + H+ (R01651, EC 1.2.1.25). Catalysed by dihydrolipoyl dehydrogenase: lpdA, IGS68_23495.
* L-Alanine <=> Pyruvate. L-Alanine + Glyoxylate <=> Pyruvate + Glycine (R00369, EC 2.6.1.44). Catalysed by alanine-glyoxylate transaminase / serine-glyoxylate transaminase / serine-pyruvate transaminase: IGS68_01595.
* 2-(2'-Methylthio)ethylmalic acid <=> 3-(2'-Methylthio)ethylmalic acid (R08620, EC 4.2.1.170). Catalysed by 3-isopropylmalate/(R)-2-methylmalate dehydratase large subunit: leuC, IGS68_33100, IGS68_33105.
* Links 2-Oxo-5-methylthiopentanoic acid and Homomethionine. 2-Oxo-5-methylthiopentanoic acid + L-Amino acid <=> Homomethionine + 2-Oxo acid (R08622, EC 2.6.1.-). Catalysed by branched-chain amino acid aminotransferase: IGS68_04375, IGS68_09745, IGS68_24745.
* 2-(3'-Methylthio)propylmalic acid <=> 3-(3'-Methylthio)propylmalic acid (R08624, EC 4.2.1.170). Catalysed by 3-isopropylmalate/(R)-2-methylmalate dehydratase large subunit: leuC, IGS68_33100, IGS68_33105.
* Links 2-Oxo-6-methylthiohexanoic acid and Dihomomethionine. 2-Oxo-6-methylthiohexanoic acid + L-Amino acid <=> Dihomomethionine + 2-Oxo acid (R08626, EC 2.6.1.-). Catalysed by branched-chain amino acid aminotransferase: IGS68_04375, IGS68_09745, IGS68_24745.
* 2-(4'-Methylthio)butylmalic acid <=> 3-(4'-Methylthio)butylmalic acid (R08628, EC 4.2.1.170). Catalysed by 3-isopropylmalate/(R)-2-methylmalate dehydratase large subunit: leuC, IGS68_33100, IGS68_33105.
* 2-(5'-Methylthio)pentylmalic acid <=> 3-(5'-Methylthio)pentylmalic acid (R08634, EC 4.2.1.170). Catalysed by 3-isopropylmalate/(R)-2-methylmalate dehydratase large subunit: leuC, IGS68_33100, IGS68_33105.
* 2-(6'-Methylthio)hexylmalic acid <=> 3-(6'-Methylthio)hexylmalic acid (R08641, EC 4.2.1.170). Catalysed by 3-isopropylmalate/(R)-2-methylmalate dehydratase large subunit: leuC, IGS68_33100, IGS68_33105.
* 2-(7'-Methylthio)heptylmalic acid <=> 3-(7'-Methylthio)heptylmalic acid (R08645, EC 4.2.1.170). Catalysed by 3-isopropylmalate/(R)-2-methylmalate dehydratase large subunit: leuC, IGS68_33100, IGS68_33105.

Name of this pathway: 2-Oxocarboxylic acid metabolism - Skermanella cutis
KEGG pathway skt01210
Class: Pathway map

[Modules complete in this genome]
* Valine/isoleucine biosynthesis, pyruvate => valine / 2-oxobutanoate => isoleucine (M00019)
* Ornithine biosynthesis, glutamate => ornithine (M00028)
* Citrate cycle, first carbon oxidation, oxaloacetate => 2-oxoglutarate (M00010)
* Citrate cycle, second carbon oxidation, 2-oxoglutarate => oxaloacetate (M00011)
* Leucine biosynthesis, 2-oxoisovalerate => 2-oxoisocaproate (M00432)
* Pyruvate oxidation, pyruvate => acetyl-CoA (M00307)
